One subsystem of E. coli iJR904 (bioasp/meneco-pp), a genome-scale metabolic model of an organism or community that the file does not name: 3 reactions.
The model file names no subsystems; reactions are grouped by the subsystem or pathway that their identifiers have in BiGG, VMH, KEGG or MetaCyc, so a group may be only a fragment of its pathway.

1. Glutamate Decarboxylase, EC 4.1.1.15
   glu-L + H+ => CO2 + 4-Aminobutanoate  (cytosol)

2. Glutamate dehydrogenase (NADP), EC 1.4.1.13, 1.4.1.3, 1.4.1.4
   glu-L + H2O + NADP+ <=> H+ + 2-Oxoglutarate + NADPH + Ammonium  (cytosol)

3. Glutamate synthase (NADPH), EC 1.4.1.13
   2-Oxoglutarate + gln-L + H+ + NADPH => NADP+ + 2 glu-L  (cytosol)

Subsystem: Glutamate metabolism